modelKMX_BGL (edkerk/pcSecYeastSpecies): Reactions with no subsystem (part 71 of 113)
Organism: an organism or community that the file does not name
17128 reactions and 738 genes.

- KLMA 80238 peptide -> KLMA 80238 translocate 1 in the cytoplasm. KLMA_80238_Post_translation_PSTA_sec_RAC_complex, no gene assigned.
- ATP + H2O + KLMA 80238 translocate 1 -> H+ + ADP + phosphate + KLMA 80238 translocate 2 in the cytoplasm. KLMA_80238_Post_translation_PSTA_sec_Ssa1_Ydj1_Snl1_complex, no gene assigned.
- KLMA 80238 translocate 2 -> KLMA 80238 translocate 3 in the cytoplasm. KLMA_80238_Post_translation_PSTA_sec_SEC61SEC63C_complex, no gene assigned.
- KLMA 80273 peptide -> KLMA 80273 translocate 1 in the cytoplasm. KLMA_80273_Post_translation_PSTA_sec_RAC_complex, no gene assigned.
- ATP + H2O + KLMA 80273 translocate 1 -> H+ + ADP + phosphate + KLMA 80273 translocate 2 in the cytoplasm. KLMA_80273_Post_translation_PSTA_sec_Ssa1_Ydj1_Snl1_complex, no gene assigned.
- KLMA 80273 translocate 2 -> KLMA 80273 translocate 3 in the cytoplasm. KLMA_80273_Post_translation_PSTA_sec_SEC61SEC63C_complex, no gene assigned.
- KLMA 80276 peptide -> KLMA 80276 translocate 1 in the cytoplasm. KLMA_80276 signal peptide recognition, no gene assigned.
- KLMA 80276 translocate 1 -> KLMA 80276 translocate 2 in the cytoplasm. KLMA_80276 signal peptide recognition, no gene assigned.
- 2 H2O + 2 GTP + KLMA 80276 translocate 2 -> H+ + 2 phosphate + 2 GDP + KLMA 80276 translocate 3 in the cytoplasm. Biding of KLMA_80276-SRPC-SRC to the translocator SEC61C SRCPC and SRC dissociation, no gene assigned.
- 2 H2O + 2 GTP + KLMA 80276 translocate 2 -> H+ + 2 phosphate + 2 GDP + KLMA 80276 translocate 3 in the cytoplasm. Biding of KLMA_80276-SRPC-SRC to the translocator SEC61C alternative SRCPC and SRC dissociation, no gene assigned.
- KLMA 80292 peptide -> KLMA 80292 translocate 1 in the cytoplasm. KLMA_80292 signal peptide recognition, no gene assigned.
- KLMA 80292 translocate 1 -> KLMA 80292 translocate 2 in the cytoplasm. KLMA_80292 signal peptide recognition, no gene assigned.
- 2 H2O + 2 GTP + KLMA 80292 translocate 2 -> H+ + 2 phosphate + 2 GDP + KLMA 80292 translocate 3 in the cytoplasm. Biding of KLMA_80292-SRPC-SRC to the translocator SEC61C SRCPC and SRC dissociation, no gene assigned.
- 2 H2O + 2 GTP + KLMA 80292 translocate 2 -> H+ + 2 phosphate + 2 GDP + KLMA 80292 translocate 3 in the cytoplasm. Biding of KLMA_80292-SRPC-SRC to the translocator SEC61C alternative SRCPC and SRC dissociation, no gene assigned.
- KLMA 80294 peptide -> KLMA 80294 folding in the cytoplasm. KLMA_80294 folding into c, no gene assigned.
- KLMA 80294 folding -> KLMA 80294 misfolding in the cytoplasm. KLMA_80294 Misfolding, no gene assigned.
- KLMA 80294 misfolding -> KLMA 80294 subunit in the cytoplasm. KLMA_80294 Misfolding, no gene assigned.
- 380 ATP + 380 H2O + KLMA 80294 subunit -> 380 H+ + 380 ADP + 380 phosphate + 15 L-glycine + 23 L-serine + 24 L-glutamate + 10 L-glutamine + 20 L-aspartate + 15 L-alanine + 7 L-asparagine + 9 L-arginine + 17 L-threonine + 3 L-cysteine + 5 L-tryptophan + 8 L-methionine + 23 L-leucine + 26 L-valine + 19 L-isoleucine + 21 L-lysine + 15 L-proline + 10 L-histidine + 12 L-phenylalanine + 12 L-tyrosine in the cytoplasm. r_KLMA_80294_subunit_degradation, no gene assigned.
- KLMA 80299 peptide -> KLMA 80299 folding in the cytoplasm. KLMA_80299 folding into c, no gene assigned.
- KLMA 80299 folding -> KLMA 80299 misfolding in the cytoplasm. KLMA_80299 Misfolding, no gene assigned.
- KLMA 80299 misfolding -> KLMA 80299 subunit in the cytoplasm. KLMA_80299 Misfolding, no gene assigned.
- 1801 ATP + 1801 H2O + KLMA 80299 subunit -> 1801 H+ + 1801 ADP + 1801 phosphate + 95 L-glycine + 110 L-serine + 80 L-glutamate + 47 L-glutamine + 90 L-aspartate + 93 L-alanine + 61 L-asparagine + 61 L-arginine + 87 L-threonine + 12 L-cysteine + 16 L-tryptophan + 18 L-methionine + 142 L-leucine + 108 L-valine + 85 L-isoleucine + 85 L-lysine + 70 L-proline + 24 L-histidine + 58 L-phenylalanine + 45 L-tyrosine in the cytoplasm. r_KLMA_80299_subunit_degradation, no gene assigned.
- KLMA 80301 peptide -> KLMA 80301 folding in the cytoplasm. KLMA_80301 folding into c, no gene assigned.
- KLMA 80301 folding -> KLMA 80301 misfolding in the cytoplasm. KLMA_80301 Misfolding, no gene assigned.
- KLMA 80301 misfolding -> KLMA 80301 subunit in the cytoplasm. KLMA_80301 Misfolding, no gene assigned.
- 205 ATP + 205 H2O + KLMA 80301 subunit -> 205 H+ + 205 ADP + 205 phosphate + 11 L-glycine + 11 L-serine + 13 L-glutamate + 8 L-glutamine + 9 L-aspartate + 8 L-alanine + 7 L-asparagine + 8 L-arginine + 5 L-threonine + 4 L-cysteine + L-tryptophan + 4 L-methionine + 9 L-leucine + 11 L-valine + 6 L-isoleucine + 15 L-lysine + 6 L-proline + 5 L-histidine + 12 L-phenylalanine + 6 L-tyrosine in the cytoplasm. r_KLMA_80301_subunit_degradation, no gene assigned.
- KLMA 80302 peptide -> KLMA 80302 folding in the cytoplasm. KLMA_80302 folding into c, no gene assigned.
- KLMA 80302 folding -> KLMA 80302 misfolding in the cytoplasm. KLMA_80302 Misfolding, no gene assigned.
- KLMA 80302 misfolding -> KLMA 80302 subunit in the cytoplasm. KLMA_80302 Misfolding, no gene assigned.
- 882 ATP + 882 H2O + KLMA 80302 subunit -> 882 H+ + 882 ADP + 882 phosphate + 60 L-glycine + 52 L-serine + 42 L-glutamate + 26 L-glutamine + 35 L-aspartate + 65 L-alanine + 32 L-asparagine + 22 L-arginine + 32 L-threonine + 3 L-cysteine + 8 L-tryptophan + 5 L-methionine + 67 L-leucine + 44 L-valine + 35 L-isoleucine + 41 L-lysine + 38 L-proline + 17 L-histidine + 31 L-phenylalanine + 25 L-tyrosine in the cytoplasm. r_KLMA_80302_subunit_degradation, no gene assigned.
- KLMA 80306 peptide -> KLMA 80306 folding in the cytoplasm. KLMA_80306 folding into c, no gene assigned.
- KLMA 80306 folding -> KLMA 80306 misfolding in the cytoplasm. KLMA_80306 Misfolding, no gene assigned.
- KLMA 80306 misfolding -> KLMA 80306 subunit in the cytoplasm. KLMA_80306 Misfolding, no gene assigned.
- 456 ATP + 456 H2O + KLMA 80306 subunit -> 456 H+ + 456 ADP + 456 phosphate + 43 L-glycine + 19 L-serine + 24 L-glutamate + 9 L-glutamine + 15 L-aspartate + 38 L-alanine + 11 L-asparagine + 6 L-arginine + 15 L-threonine + 6 L-cysteine + 5 L-tryptophan + 8 L-methionine + 23 L-leucine + 36 L-valine + 22 L-isoleucine + 30 L-lysine + 15 L-proline + 6 L-histidine + 8 L-phenylalanine + 13 L-tyrosine in the cytoplasm. r_KLMA_80306_subunit_degradation, no gene assigned.
- KLMA 80312 peptide -> KLMA 80312 folding in the cytoplasm. KLMA_80312 folding into c, no gene assigned.
- KLMA 80312 folding -> KLMA 80312 misfolding in the cytoplasm. KLMA_80312 Misfolding, no gene assigned.
- KLMA 80312 misfolding -> KLMA 80312 subunit in the cytoplasm. KLMA_80312 Misfolding, no gene assigned.
- 865 ATP + 865 H2O + KLMA 80312 subunit -> 865 H+ + 865 ADP + 865 phosphate + 40 L-glycine + 39 L-serine + 67 L-glutamate + 14 L-glutamine + 40 L-aspartate + 56 L-alanine + 22 L-asparagine + 36 L-arginine + 33 L-threonine + 5 L-cysteine + 7 L-tryptophan + 15 L-methionine + 53 L-leucine + 51 L-valine + 36 L-isoleucine + 59 L-lysine + 30 L-proline + 12 L-histidine + 32 L-phenylalanine + 20 L-tyrosine in the cytoplasm. r_KLMA_80312_subunit_degradation, no gene assigned.
- KLMA 80317 peptide -> KLMA 80317 folding in the cytoplasm. KLMA_80317 folding into c, no gene assigned.
- KLMA 80317 folding -> KLMA 80317 misfolding in the cytoplasm. KLMA_80317 Misfolding, no gene assigned.
- KLMA 80317 misfolding -> KLMA 80317 subunit in the cytoplasm. KLMA_80317 Misfolding, no gene assigned.
- 656 ATP + 656 H2O + KLMA 80317 subunit -> 656 H+ + 656 ADP + 656 phosphate + 35 L-glycine + 41 L-serine + 40 L-glutamate + 19 L-glutamine + 20 L-aspartate + 27 L-alanine + 28 L-asparagine + 18 L-arginine + 20 L-threonine + 5 L-cysteine + 10 L-tryptophan + 9 L-methionine + 47 L-leucine + 42 L-valine + 35 L-isoleucine + 31 L-lysine + 20 L-proline + 14 L-histidine + 24 L-phenylalanine + 21 L-tyrosine in the cytoplasm. r_KLMA_80317_subunit_degradation, no gene assigned.
- KLMA 80318 peptide -> KLMA 80318 folding in the cytoplasm. KLMA_80318 folding into c, no gene assigned.
- KLMA 80318 folding -> KLMA 80318 misfolding in the cytoplasm. KLMA_80318 Misfolding, no gene assigned.
- KLMA 80318 misfolding -> KLMA 80318 subunit in the cytoplasm. KLMA_80318 Misfolding, no gene assigned.
- 741 ATP + 741 H2O + KLMA 80318 subunit -> 741 H+ + 741 ADP + 741 phosphate + 40 L-glycine + 40 L-serine + 46 L-glutamate + 18 L-glutamine + 32 L-aspartate + 39 L-alanine + 26 L-asparagine + 18 L-arginine + 31 L-threonine + 3 L-cysteine + 7 L-tryptophan + 14 L-methionine + 57 L-leucine + 35 L-valine + 34 L-isoleucine + 41 L-lysine + 34 L-proline + 10 L-histidine + 20 L-phenylalanine + 26 L-tyrosine in the cytoplasm. r_KLMA_80318_subunit_degradation, no gene assigned.
- KLMA 80322 peptide -> KLMA 80322 translocate 1 in the cytoplasm. KLMA_80322 signal peptide recognition, no gene assigned.
- KLMA 80322 translocate 1 -> KLMA 80322 translocate 2 in the cytoplasm. KLMA_80322 signal peptide recognition, no gene assigned.
- 2 H2O + 2 GTP + KLMA 80322 translocate 2 -> H+ + 2 phosphate + 2 GDP + KLMA 80322 translocate 3 in the cytoplasm. Biding of KLMA_80322-SRPC-SRC to the translocator SEC61C SRCPC and SRC dissociation, no gene assigned.
- 2 H2O + 2 GTP + KLMA 80322 translocate 2 -> H+ + 2 phosphate + 2 GDP + KLMA 80322 translocate 3 in the cytoplasm. Biding of KLMA_80322-SRPC-SRC to the translocator SEC61C alternative SRCPC and SRC dissociation, no gene assigned.
- KLMA 80332 peptide -> KLMA 80332 folding in the cytoplasm. KLMA_80332 folding into c, no gene assigned.
- KLMA 80332 folding -> KLMA 80332 misfolding in the cytoplasm. KLMA_80332 Misfolding, no gene assigned.
- KLMA 80332 misfolding -> KLMA 80332 subunit in the cytoplasm. KLMA_80332 Misfolding, no gene assigned.
- 336 ATP + 336 H2O + KLMA 80332 subunit -> 336 H+ + 336 ADP + 336 phosphate + 7 L-glycine + 15 L-serine + 28 L-glutamate + 7 L-glutamine + 15 L-aspartate + 10 L-alanine + 13 L-asparagine + 13 L-arginine + 14 L-threonine + L-cysteine + L-tryptophan + 5 L-methionine + 22 L-leucine + 16 L-valine + 26 L-isoleucine + 24 L-lysine + 14 L-proline + 5 L-histidine + 14 L-phenylalanine + 10 L-tyrosine in the cytoplasm. r_KLMA_80332_subunit_degradation, no gene assigned.
- KLMA 80334 peptide -> KLMA 80334 folding in the cytoplasm. KLMA_80334 folding into c, no gene assigned.
- KLMA 80334 folding -> KLMA 80334 misfolding in the cytoplasm. KLMA_80334 Misfolding, no gene assigned.
- KLMA 80334 misfolding -> KLMA 80334 subunit in the cytoplasm. KLMA_80334 Misfolding, no gene assigned.
- 197 ATP + 197 H2O + KLMA 80334 subunit -> 197 H+ + 197 ADP + 197 phosphate + 20 L-glycine + 7 L-serine + 16 L-glutamate + 2 L-glutamine + 9 L-aspartate + 6 L-alanine + 5 L-asparagine + 6 L-arginine + 9 L-threonine + 5 L-cysteine + 2 L-tryptophan + 7 L-methionine + 11 L-leucine + 8 L-valine + 11 L-isoleucine + 11 L-lysine + 5 L-proline + 3 L-histidine + 3 L-phenylalanine + 7 L-tyrosine in the cytoplasm. r_KLMA_80334_subunit_degradation, no gene assigned.
- KLMA 80337 peptide -> KLMA 80337 translocate 1 in the cytoplasm. KLMA_80337_Post_translation_PSTB_sec_Sgt2_Get4_Get5_complex, no gene assigned.
- ATP + H2O + KLMA 80337 translocate 1 -> H+ + ADP + phosphate + KLMA 80337 translocate 2 in the cytoplasm. KLMA_80337_Post_translation_PSTB_sec_Get3_complex, no gene assigned.
- KLMA 80339 peptide -> KLMA 80339 folding in the cytoplasm. KLMA_80339 folding into c, no gene assigned.
- KLMA 80339 folding -> KLMA 80339 misfolding in the cytoplasm. KLMA_80339 Misfolding, no gene assigned.
- KLMA 80339 misfolding -> KLMA 80339 subunit in the cytoplasm. KLMA_80339 Misfolding, no gene assigned.
- 475 ATP + 475 H2O + KLMA 80339 subunit -> 475 H+ + 475 ADP + 475 phosphate + 36 L-glycine + 22 L-serine + 30 L-glutamate + 9 L-glutamine + 17 L-aspartate + 29 L-alanine + 11 L-asparagine + 12 L-arginine + 13 L-threonine + 11 L-cysteine + 4 L-tryptophan + 7 L-methionine + 29 L-leucine + 30 L-valine + 21 L-isoleucine + 29 L-lysine + 19 L-proline + 10 L-histidine + 15 L-phenylalanine + 13 L-tyrosine in the cytoplasm. r_KLMA_80339_subunit_degradation, no gene assigned.
- KLMA 80344 peptide -> KLMA 80344 folding in the cytoplasm. KLMA_80344 folding into c, no gene assigned.
- KLMA 80344 folding -> KLMA 80344 misfolding in the cytoplasm. KLMA_80344 Misfolding, no gene assigned.
- KLMA 80344 misfolding -> KLMA 80344 subunit in the cytoplasm. KLMA_80344 Misfolding, no gene assigned.
- 659 ATP + 659 H2O + KLMA 80344 subunit -> 659 H+ + 659 ADP + 659 phosphate + 30 L-glycine + 31 L-serine + 35 L-glutamate + 27 L-glutamine + 30 L-aspartate + 35 L-alanine + 17 L-asparagine + 19 L-arginine + 31 L-threonine + 7 L-cysteine + 2 L-tryptophan + 16 L-methionine + 41 L-leucine + 32 L-valine + 37 L-isoleucine + 37 L-lysine + 28 L-proline + 15 L-histidine + 18 L-phenylalanine + 20 L-tyrosine in the cytoplasm. r_KLMA_80344_subunit_degradation, no gene assigned.
- KLMA 80348 peptide -> KLMA 80348 folding in the cytoplasm. KLMA_80348 folding into c, no gene assigned.
- KLMA 80348 folding -> KLMA 80348 misfolding in the cytoplasm. KLMA_80348 Misfolding, no gene assigned.
- KLMA 80348 misfolding -> KLMA 80348 subunit in the cytoplasm. KLMA_80348 Misfolding, no gene assigned.
- 998 ATP + 998 H2O + KLMA 80348 subunit -> 998 H+ + 998 ADP + 998 phosphate + 39 L-glycine + 46 L-serine + 56 L-glutamate + 36 L-glutamine + 46 L-aspartate + 65 L-alanine + 36 L-asparagine + 34 L-arginine + 37 L-threonine + 3 L-cysteine + 10 L-tryptophan + 10 L-methionine + 68 L-leucine + 67 L-valine + 39 L-isoleucine + 60 L-lysine + 42 L-proline + 11 L-histidine + 37 L-phenylalanine + 27 L-tyrosine in the cytoplasm. r_KLMA_80348_subunit_degradation, no gene assigned.
- KLMA 80361 peptide -> KLMA 80361 folding in the cytoplasm. KLMA_80361 folding into c, no gene assigned.
- KLMA 80361 folding -> KLMA 80361 misfolding in the cytoplasm. KLMA_80361 Misfolding, no gene assigned.
- KLMA 80361 misfolding -> KLMA 80361 subunit in the cytoplasm. KLMA_80361 Misfolding, no gene assigned.
- 418 ATP + 418 H2O + KLMA 80361 subunit -> 418 H+ + 418 ADP + 418 phosphate + 17 L-glycine + 22 L-serine + 18 L-glutamate + 11 L-glutamine + 22 L-aspartate + 31 L-alanine + 17 L-asparagine + 15 L-arginine + 20 L-threonine + 6 L-cysteine + 9 L-methionine + 33 L-leucine + 21 L-valine + 30 L-isoleucine + 15 L-lysine + 10 L-proline + 12 L-histidine + 7 L-phenylalanine + 7 L-tyrosine in the cytoplasm. r_KLMA_80361_subunit_degradation, no gene assigned.
- KLMA 80367 peptide -> KLMA 80367 folding in the cytoplasm. KLMA_80367 folding into c, no gene assigned.
- KLMA 80367 folding -> KLMA 80367 misfolding in the cytoplasm. KLMA_80367 Misfolding, no gene assigned.
- KLMA 80367 misfolding -> KLMA 80367 subunit in the cytoplasm. KLMA_80367 Misfolding, no gene assigned.
- 845 ATP + 845 H2O + KLMA 80367 subunit -> 845 H+ + 845 ADP + 845 phosphate + 55 L-glycine + 42 L-serine + 54 L-glutamate + 18 L-glutamine + 45 L-aspartate + 65 L-alanine + 32 L-asparagine + 29 L-arginine + 49 L-threonine + 2 L-cysteine + L-tryptophan + 7 L-methionine + 47 L-leucine + 44 L-valine + 38 L-isoleucine + 50 L-lysine + 28 L-proline + 5 L-histidine + 28 L-phenylalanine + 12 L-tyrosine in the cytoplasm. r_KLMA_80367_subunit_degradation, no gene assigned.
- KLMA 80369 peptide -> KLMA 80369 folding in the cytoplasm. KLMA_80369 folding into c, no gene assigned.
- KLMA 80369 folding -> KLMA 80369 misfolding in the cytoplasm. KLMA_80369 Misfolding, no gene assigned.
- KLMA 80369 misfolding -> KLMA 80369 subunit in the cytoplasm. KLMA_80369 Misfolding, no gene assigned.
- 1394 ATP + 1394 H2O + KLMA 80369 subunit -> 1394 H+ + 1394 ADP + 1394 phosphate + 54 L-glycine + 61 L-serine + 85 L-glutamate + 20 L-glutamine + 75 L-aspartate + 57 L-alanine + 45 L-asparagine + 46 L-arginine + 63 L-threonine + 11 L-cysteine + 22 L-tryptophan + 17 L-methionine + 97 L-leucine + 83 L-valine + 71 L-isoleucine + 95 L-lysine + 52 L-proline + 21 L-histidine + 50 L-phenylalanine + 49 L-tyrosine in the cytoplasm. r_KLMA_80369_subunit_degradation, no gene assigned.
- KLMA 80379 peptide -> KLMA 80379 translocate 1 in the cytoplasm. KLMA_80379 signal peptide recognition, no gene assigned.
- KLMA 80379 translocate 1 -> KLMA 80379 translocate 2 in the cytoplasm. KLMA_80379 signal peptide recognition, no gene assigned.
- 2 H2O + 2 GTP + KLMA 80379 translocate 2 -> H+ + 2 phosphate + 2 GDP + KLMA 80379 translocate 3 in the cytoplasm. Biding of KLMA_80379-SRPC-SRC to the translocator SEC61C SRCPC and SRC dissociation, no gene assigned.
- 2 H2O + 2 GTP + KLMA 80379 translocate 2 -> H+ + 2 phosphate + 2 GDP + KLMA 80379 translocate 3 in the cytoplasm. Biding of KLMA_80379-SRPC-SRC to the translocator SEC61C alternative SRCPC and SRC dissociation, no gene assigned.
- KLMA 80389 peptide -> KLMA 80389 translocate 1 in the cytoplasm. KLMA_80389_Post_translation_PSTA_sec_RAC_complex, no gene assigned.
- ATP + H2O + KLMA 80389 translocate 1 -> H+ + ADP + phosphate + KLMA 80389 translocate 2 in the cytoplasm. KLMA_80389_Post_translation_PSTA_sec_Ssa1_Ydj1_Snl1_complex, no gene assigned.
- KLMA 80389 translocate 2 -> KLMA 80389 translocate 3 in the cytoplasm. KLMA_80389_Post_translation_PSTA_sec_SEC61SEC63C_complex, no gene assigned.
- KLMA 80406 peptide -> KLMA 80406 folding in the cytoplasm. KLMA_80406 folding into c, no gene assigned.
- KLMA 80406 folding -> KLMA 80406 misfolding in the cytoplasm. KLMA_80406 Misfolding, no gene assigned.
- KLMA 80406 misfolding -> KLMA 80406 subunit in the cytoplasm. KLMA_80406 Misfolding, no gene assigned.
- 496 ATP + 496 H2O + KLMA 80406 subunit -> 496 H+ + 496 ADP + 496 phosphate + 19 L-glycine + 30 L-serine + 24 L-glutamate + 14 L-glutamine + 26 L-aspartate + 29 L-alanine + 15 L-asparagine + 16 L-arginine + 23 L-threonine + 2 L-cysteine + 4 L-tryptophan + 5 L-methionine + 40 L-leucine + 26 L-valine + 24 L-isoleucine + 24 L-lysine + 15 L-proline + 15 L-histidine + 17 L-phenylalanine + 15 L-tyrosine in the cytoplasm. r_KLMA_80406_subunit_degradation, no gene assigned.
- KLMA 80411 peptide -> KLMA 80411 translocate 1 in the cytoplasm. KLMA_80411_Post_translation_PSTA_sec_RAC_complex, no gene assigned.
- ATP + H2O + KLMA 80411 translocate 1 -> H+ + ADP + phosphate + KLMA 80411 translocate 2 in the cytoplasm. KLMA_80411_Post_translation_PSTA_sec_Ssa1_Ydj1_Snl1_complex, no gene assigned.
- KLMA 80411 translocate 2 -> KLMA 80411 translocate 3 in the cytoplasm. KLMA_80411_Post_translation_PSTA_sec_SEC61SEC63C_complex, no gene assigned.
- KLMA 80412 peptide -> KLMA 80412 folding in the cytoplasm. KLMA_80412 folding into c, no gene assigned.
- KLMA 80412 folding -> KLMA 80412 misfolding in the cytoplasm. KLMA_80412 Misfolding, no gene assigned.
- KLMA 80412 misfolding -> KLMA 80412 subunit in the cytoplasm. KLMA_80412 Misfolding, no gene assigned.
- 868 ATP + 868 H2O + KLMA 80412 subunit -> 868 H+ + 868 ADP + 868 phosphate + 50 L-glycine + 56 L-serine + 45 L-glutamate + 21 L-glutamine + 38 L-aspartate + 55 L-alanine + 25 L-asparagine + 28 L-arginine + 46 L-threonine + 12 L-cysteine + 15 L-tryptophan + 15 L-methionine + 52 L-leucine + 52 L-valine + 34 L-isoleucine + 43 L-lysine + 29 L-proline + 8 L-histidine + 23 L-phenylalanine + 22 L-tyrosine in the cytoplasm. r_KLMA_80412_subunit_degradation, no gene assigned.
- KLMA 80415 peptide -> KLMA 80415 translocate 1 in the cytoplasm. KLMA_80415 signal peptide recognition, no gene assigned.
- KLMA 80415 translocate 1 -> KLMA 80415 translocate 2 in the cytoplasm. KLMA_80415 signal peptide recognition, no gene assigned.
- 2 H2O + 2 GTP + KLMA 80415 translocate 2 -> H+ + 2 phosphate + 2 GDP + KLMA 80415 translocate 3 in the cytoplasm. Biding of KLMA_80415-SRPC-SRC to the translocator SEC61C SRCPC and SRC dissociation, no gene assigned.
- 2 H2O + 2 GTP + KLMA 80415 translocate 2 -> H+ + 2 phosphate + 2 GDP + KLMA 80415 translocate 3 in the cytoplasm. Biding of KLMA_80415-SRPC-SRC to the translocator SEC61C alternative SRCPC and SRC dissociation, no gene assigned.
- KLMA 80416 peptide -> KLMA 80416 translocate 1 in the cytoplasm. KLMA_80416_Post_translation_PSTA_sec_RAC_complex, no gene assigned.
- ATP + H2O + KLMA 80416 translocate 1 -> H+ + ADP + phosphate + KLMA 80416 translocate 2 in the cytoplasm. KLMA_80416_Post_translation_PSTA_sec_Ssa1_Ydj1_Snl1_complex, no gene assigned.
- KLMA 80416 translocate 2 -> KLMA 80416 translocate 3 in the cytoplasm. KLMA_80416_Post_translation_PSTA_sec_SEC61SEC63C_complex, no gene assigned.
- KLMA 80427 peptide -> KLMA 80427 translocate 1 in the cytoplasm. KLMA_80427_Post_translation_PSTA_sec_RAC_complex, no gene assigned.
- ATP + H2O + KLMA 80427 translocate 1 -> H+ + ADP + phosphate + KLMA 80427 translocate 2 in the cytoplasm. KLMA_80427_Post_translation_PSTA_sec_Ssa1_Ydj1_Snl1_complex, no gene assigned.
- KLMA 80427 translocate 2 -> KLMA 80427 translocate 3 in the cytoplasm. KLMA_80427_Post_translation_PSTA_sec_SEC61SEC63C_complex, no gene assigned.
- KLMA 90002 peptide -> KLMA 90002 translocate 1 in the cytoplasm. KLMA_90002 signal peptide recognition, no gene assigned.
- KLMA 90002 translocate 1 -> KLMA 90002 translocate 2 in the cytoplasm. KLMA_90002 signal peptide recognition, no gene assigned.
- 2 H2O + 2 GTP + KLMA 90002 translocate 2 -> H+ + 2 phosphate + 2 GDP + KLMA 90002 translocate 3 in the cytoplasm. Biding of KLMA_90002-SRPC-SRC to the translocator SEC61C SRCPC and SRC dissociation, no gene assigned.
- 2 H2O + 2 GTP + KLMA 90002 translocate 2 -> H+ + 2 phosphate + 2 GDP + KLMA 90002 translocate 3 in the cytoplasm. Biding of KLMA_90002-SRPC-SRC to the translocator SEC61C alternative SRCPC and SRC dissociation, no gene assigned.
- KLMA 90003 peptide -> KLMA 90003 translocate 1 in the cytoplasm. KLMA_90003 signal peptide recognition, no gene assigned.
- KLMA 90003 translocate 1 -> KLMA 90003 translocate 2 in the cytoplasm. KLMA_90003 signal peptide recognition, no gene assigned.
- 2 H2O + 2 GTP + KLMA 90003 translocate 2 -> H+ + 2 phosphate + 2 GDP + KLMA 90003 translocate 3 in the cytoplasm. Biding of KLMA_90003-SRPC-SRC to the translocator SEC61C SRCPC and SRC dissociation, no gene assigned.
- 2 H2O + 2 GTP + KLMA 90003 translocate 2 -> H+ + 2 phosphate + 2 GDP + KLMA 90003 translocate 3 in the cytoplasm. Biding of KLMA_90003-SRPC-SRC to the translocator SEC61C alternative SRCPC and SRC dissociation, no gene assigned.
- KLMA 90009 peptide -> KLMA 90009 translocate 1 in the cytoplasm. KLMA_90009 signal peptide recognition, no gene assigned.
- KLMA 90009 translocate 1 -> KLMA 90009 translocate 2 in the cytoplasm. KLMA_90009 signal peptide recognition, no gene assigned.
- 2 H2O + 2 GTP + KLMA 90009 translocate 2 -> H+ + 2 phosphate + 2 GDP + KLMA 90009 translocate 3 in the cytoplasm. Biding of KLMA_90009-SRPC-SRC to the translocator SEC61C SRCPC and SRC dissociation, no gene assigned.
- 2 H2O + 2 GTP + KLMA 90009 translocate 2 -> H+ + 2 phosphate + 2 GDP + KLMA 90009 translocate 3 in the cytoplasm. Biding of KLMA_90009-SRPC-SRC to the translocator SEC61C alternative SRCPC and SRC dissociation, no gene assigned.
- KLMA 90010 peptide -> KLMA 90010 translocate 1 in the cytoplasm. KLMA_90010 signal peptide recognition, no gene assigned.
- KLMA 90010 translocate 1 -> KLMA 90010 translocate 2 in the cytoplasm. KLMA_90010 signal peptide recognition, no gene assigned.
- 2 H2O + 2 GTP + KLMA 90010 translocate 2 -> H+ + 2 phosphate + 2 GDP + KLMA 90010 translocate 3 in the cytoplasm. Biding of KLMA_90010-SRPC-SRC to the translocator SEC61C SRCPC and SRC dissociation, no gene assigned.
- 2 H2O + 2 GTP + KLMA 90010 translocate 2 -> H+ + 2 phosphate + 2 GDP + KLMA 90010 translocate 3 in the cytoplasm. Biding of KLMA_90010-SRPC-SRC to the translocator SEC61C alternative SRCPC and SRC dissociation, no gene assigned.
- KLMA 90011 peptide -> KLMA 90011 translocate 1 in the cytoplasm. KLMA_90011 signal peptide recognition, no gene assigned.
- KLMA 90011 translocate 1 -> KLMA 90011 translocate 2 in the cytoplasm. KLMA_90011 signal peptide recognition, no gene assigned.
- 2 H2O + 2 GTP + KLMA 90011 translocate 2 -> H+ + 2 phosphate + 2 GDP + KLMA 90011 translocate 3 in the cytoplasm. Biding of KLMA_90011-SRPC-SRC to the translocator SEC61C SRCPC and SRC dissociation, no gene assigned.
- 2 H2O + 2 GTP + KLMA 90011 translocate 2 -> H+ + 2 phosphate + 2 GDP + KLMA 90011 translocate 3 in the cytoplasm. Biding of KLMA_90011-SRPC-SRC to the translocator SEC61C alternative SRCPC and SRC dissociation, no gene assigned.
- KLMA 90012 peptide -> KLMA 90012 translocate 1 in the cytoplasm. KLMA_90012 signal peptide recognition, no gene assigned.
- KLMA 90012 translocate 1 -> KLMA 90012 translocate 2 in the cytoplasm. KLMA_90012 signal peptide recognition, no gene assigned.
- 2 H2O + 2 GTP + KLMA 90012 translocate 2 -> H+ + 2 phosphate + 2 GDP + KLMA 90012 translocate 3 in the cytoplasm. Biding of KLMA_90012-SRPC-SRC to the translocator SEC61C SRCPC and SRC dissociation, no gene assigned.
- 2 H2O + 2 GTP + KLMA 90012 translocate 2 -> H+ + 2 phosphate + 2 GDP + KLMA 90012 translocate 3 in the cytoplasm. Biding of KLMA_90012-SRPC-SRC to the translocator SEC61C alternative SRCPC and SRC dissociation, no gene assigned.
- 741 ATP + 1482 H2O + 741 GTP + 26 Val-tRNA(Val) + 24 Ile-tRNA(Ile) + 34 Leu-tRNA(Leu) + 5 Trp-tRNA(Trp) + 5 Met-tRNA(Met) + 3 Cys-tRNA(Cys) + 6 His-tRNA(His) + 21 Tyr-tRNA(Tyr) + 19 Ala-tRNA(Ala) + 11 Asn-tRNA(Asn) + 11 Gln-tRNA(Gln) + 31 Gly-tRNA(Gly) + 29 Lys-tRNA(Lys) + 15 Phe-tRNA(Phe) + 19 Pro-tRNA(Pro) + 28 Ser-tRNA(Ser) + 20 Thr-tRNA(Thr) + 22 Asp-tRNA(Asp) + 18 s_0428 + 23 s_0748 -> 1482 H+ + 741 ADP + 1482 phosphate + 741 GDP + 26 tRNA(Val), cytoplasmic + 24 tRNA(Ile), cytoplasmic + 34 tRNA(Leu), cytoplasmic + 5 tRNA(Trp), cytoplasmic + 5 tRNA(Met), cytoplasmic + 3 tRNA(Cys), cytoplasmic + 6 tRNA(His), cytoplasmic + 21 tRNA(Tyr), cytoplasmic + 19 tRNA(Ala), cytoplasmic + 11 tRNA(Asn), cytoplasmic + 11 tRNA(Gln), cytoplasmic + 31 tRNA(Gly), cytoplasmic + 29 tRNA(Lys), cytoplasmic + 15 tRNA(Phe), cytoplasmic + 19 tRNA(Pro), cytoplasmic + 28 tRNA(Ser), cytoplasmic + 20 tRNA(Thr), cytoplasmic + 22 tRNA(Asp), cytoplasmic + KLMA 10437 peptide + 18 s_1583 + 23 s_1591 in the cytoplasm. r_KLMA_10437_peptide_translation, no gene assigned.
- 1085 ATP + 2170 H2O + 1085 GTP + 28 Val-tRNA(Val) + 33 Ile-tRNA(Ile) + 51 Leu-tRNA(Leu) + 6 Trp-tRNA(Trp) + 13 Met-tRNA(Met) + 5 Cys-tRNA(Cys) + 12 His-tRNA(His) + 25 Tyr-tRNA(Tyr) + 21 Ala-tRNA(Ala) + 38 Asn-tRNA(Asn) + 16 Gln-tRNA(Gln) + 35 Gly-tRNA(Gly) + 52 Lys-tRNA(Lys) + 29 Phe-tRNA(Phe) + 21 Pro-tRNA(Pro) + 48 Ser-tRNA(Ser) + 28 Thr-tRNA(Thr) + 28 Asp-tRNA(Asp) + 24 s_0428 + 29 s_0748 -> 2170 H+ + 1085 ADP + 2170 phosphate + 1085 GDP + 28 tRNA(Val), cytoplasmic + 33 tRNA(Ile), cytoplasmic + 51 tRNA(Leu), cytoplasmic + 6 tRNA(Trp), cytoplasmic + 13 tRNA(Met), cytoplasmic + 5 tRNA(Cys), cytoplasmic + 12 tRNA(His), cytoplasmic + 25 tRNA(Tyr), cytoplasmic + 21 tRNA(Ala), cytoplasmic + 38 tRNA(Asn), cytoplasmic + 16 tRNA(Gln), cytoplasmic + 35 tRNA(Gly), cytoplasmic + 52 tRNA(Lys), cytoplasmic + 29 tRNA(Phe), cytoplasmic + 21 tRNA(Pro), cytoplasmic + 48 tRNA(Ser), cytoplasmic + 28 tRNA(Thr), cytoplasmic + 28 tRNA(Asp), cytoplasmic + KLMA 10439 peptide + 24 s_1583 + 29 s_1591 in the cytoplasm. r_KLMA_10439_peptide_translation, no gene assigned.
- 809 ATP + 1618 H2O + 809 GTP + 22 Val-tRNA(Val) + 25 Ile-tRNA(Ile) + 27 Leu-tRNA(Leu) + 8 Trp-tRNA(Trp) + 7 Met-tRNA(Met) + 4 His-tRNA(His) + 25 Tyr-tRNA(Tyr) + 30 Ala-tRNA(Ala) + 23 Asn-tRNA(Asn) + 12 Gln-tRNA(Gln) + 33 Gly-tRNA(Gly) + 33 Lys-tRNA(Lys) + 17 Phe-tRNA(Phe) + 24 Pro-tRNA(Pro) + 17 Ser-tRNA(Ser) + 21 Thr-tRNA(Thr) + 20 Asp-tRNA(Asp) + 21 s_0428 + 35 s_0748 -> 1618 H+ + 809 ADP + 1618 phosphate + 809 GDP + 22 tRNA(Val), cytoplasmic + 25 tRNA(Ile), cytoplasmic + 27 tRNA(Leu), cytoplasmic + 8 tRNA(Trp), cytoplasmic + 7 tRNA(Met), cytoplasmic + 4 tRNA(His), cytoplasmic + 25 tRNA(Tyr), cytoplasmic + 30 tRNA(Ala), cytoplasmic + 23 tRNA(Asn), cytoplasmic + 12 tRNA(Gln), cytoplasmic + 33 tRNA(Gly), cytoplasmic + 33 tRNA(Lys), cytoplasmic + 17 tRNA(Phe), cytoplasmic + 24 tRNA(Pro), cytoplasmic + 17 tRNA(Ser), cytoplasmic + 21 tRNA(Thr), cytoplasmic + 20 tRNA(Asp), cytoplasmic + KLMA 10458 peptide + 21 s_1583 + 35 s_1591 in the cytoplasm. r_KLMA_10458_peptide_translation, no gene assigned.
- 877 ATP + 1754 H2O + 877 GTP + 32 Val-tRNA(Val) + 22 Ile-tRNA(Ile) + 45 Leu-tRNA(Leu) + 5 Trp-tRNA(Trp) + 8 Met-tRNA(Met) + Cys-tRNA(Cys) + 8 His-tRNA(His) + 11 Tyr-tRNA(Tyr) + 55 Ala-tRNA(Ala) + 22 Asn-tRNA(Asn) + 11 Gln-tRNA(Gln) + 36 Gly-tRNA(Gly) + 36 Lys-tRNA(Lys) + 13 Phe-tRNA(Phe) + 15 Pro-tRNA(Pro) + 32 Ser-tRNA(Ser) + 19 Thr-tRNA(Thr) + 26 Asp-tRNA(Asp) + 12 s_0428 + 29 s_0748 -> 1754 H+ + 877 ADP + 1754 phosphate + 877 GDP + 32 tRNA(Val), cytoplasmic + 22 tRNA(Ile), cytoplasmic + 45 tRNA(Leu), cytoplasmic + 5 tRNA(Trp), cytoplasmic + 8 tRNA(Met), cytoplasmic + tRNA(Cys), cytoplasmic + 8 tRNA(His), cytoplasmic + 11 tRNA(Tyr), cytoplasmic + 55 tRNA(Ala), cytoplasmic + 22 tRNA(Asn), cytoplasmic + 11 tRNA(Gln), cytoplasmic + 36 tRNA(Gly), cytoplasmic + 36 tRNA(Lys), cytoplasmic + 13 tRNA(Phe), cytoplasmic + 15 tRNA(Pro), cytoplasmic + 32 tRNA(Ser), cytoplasmic + 19 tRNA(Thr), cytoplasmic + 26 tRNA(Asp), cytoplasmic + KLMA 10462 peptide + 12 s_1583 + 29 s_1591 in the cytoplasm. r_KLMA_10462_peptide_translation, no gene assigned.
- 851 ATP + 1702 H2O + 851 GTP + 36 Val-tRNA(Val) + 24 Ile-tRNA(Ile) + 34 Leu-tRNA(Leu) + 10 Trp-tRNA(Trp) + 4 Met-tRNA(Met) + 4 Cys-tRNA(Cys) + 10 His-tRNA(His) + 20 Tyr-tRNA(Tyr) + 33 Ala-tRNA(Ala) + 20 Asn-tRNA(Asn) + 25 Gln-tRNA(Gln) + 28 Gly-tRNA(Gly) + 20 Lys-tRNA(Lys) + 16 Phe-tRNA(Phe) + 25 Pro-tRNA(Pro) + 26 Ser-tRNA(Ser) + 24 Thr-tRNA(Thr) + 24 Asp-tRNA(Asp) + 18 s_0428 + 24 s_0748 -> 1702 H+ + 851 ADP + 1702 phosphate + 851 GDP + 36 tRNA(Val), cytoplasmic + 24 tRNA(Ile), cytoplasmic + 34 tRNA(Leu), cytoplasmic + 10 tRNA(Trp), cytoplasmic + 4 tRNA(Met), cytoplasmic + 4 tRNA(Cys), cytoplasmic + 10 tRNA(His), cytoplasmic + 20 tRNA(Tyr), cytoplasmic + 33 tRNA(Ala), cytoplasmic + 20 tRNA(Asn), cytoplasmic + 25 tRNA(Gln), cytoplasmic + 28 tRNA(Gly), cytoplasmic + 20 tRNA(Lys), cytoplasmic + 16 tRNA(Phe), cytoplasmic + 25 tRNA(Pro), cytoplasmic + 26 tRNA(Ser), cytoplasmic + 24 tRNA(Thr), cytoplasmic + 24 tRNA(Asp), cytoplasmic + KLMA 10464 peptide + 18 s_1583 + 24 s_1591 in the cytoplasm. r_KLMA_10464_peptide_translation, no gene assigned.
- 987 ATP + 1974 H2O + 987 GTP + 30 Val-tRNA(Val) + 36 Ile-tRNA(Ile) + 44 Leu-tRNA(Leu) + 8 Trp-tRNA(Trp) + 10 Met-tRNA(Met) + 5 Cys-tRNA(Cys) + 11 His-tRNA(His) + 15 Tyr-tRNA(Tyr) + 50 Ala-tRNA(Ala) + 20 Asn-tRNA(Asn) + 15 Gln-tRNA(Gln) + 53 Gly-tRNA(Gly) + 32 Lys-tRNA(Lys) + 20 Phe-tRNA(Phe) + 21 Pro-tRNA(Pro) + 27 Ser-tRNA(Ser) + 18 Thr-tRNA(Thr) + 29 Asp-tRNA(Asp) + 20 s_0428 + 29 s_0748 -> 1974 H+ + 987 ADP + 1974 phosphate + 987 GDP + 30 tRNA(Val), cytoplasmic + 36 tRNA(Ile), cytoplasmic + 44 tRNA(Leu), cytoplasmic + 8 tRNA(Trp), cytoplasmic + 10 tRNA(Met), cytoplasmic + 5 tRNA(Cys), cytoplasmic + 11 tRNA(His), cytoplasmic + 15 tRNA(Tyr), cytoplasmic + 50 tRNA(Ala), cytoplasmic + 20 tRNA(Asn), cytoplasmic + 15 tRNA(Gln), cytoplasmic + 53 tRNA(Gly), cytoplasmic + 32 tRNA(Lys), cytoplasmic + 20 tRNA(Phe), cytoplasmic + 21 tRNA(Pro), cytoplasmic + 27 tRNA(Ser), cytoplasmic + 18 tRNA(Thr), cytoplasmic + 29 tRNA(Asp), cytoplasmic + KLMA 10468 peptide + 20 s_1583 + 29 s_1591 in the cytoplasm. r_KLMA_10468_peptide_translation, no gene assigned.
- 1019 ATP + 2038 H2O + 1019 GTP + 41 Val-tRNA(Val) + 39 Ile-tRNA(Ile) + 51 Leu-tRNA(Leu) + 9 Trp-tRNA(Trp) + 20 Met-tRNA(Met) + 15 Cys-tRNA(Cys) + 6 His-tRNA(His) + 25 Tyr-tRNA(Tyr) + 32 Ala-tRNA(Ala) + 24 Asn-tRNA(Asn) + 11 Gln-tRNA(Gln) + 42 Gly-tRNA(Gly) + 25 Lys-tRNA(Lys) + 31 Phe-tRNA(Phe) + 16 Pro-tRNA(Pro) + 43 Ser-tRNA(Ser) + 22 Thr-tRNA(Thr) + 15 Asp-tRNA(Asp) + 16 s_0428 + 26 s_0748 -> 2038 H+ + 1019 ADP + 2038 phosphate + 1019 GDP + 41 tRNA(Val), cytoplasmic + 39 tRNA(Ile), cytoplasmic + 51 tRNA(Leu), cytoplasmic + 9 tRNA(Trp), cytoplasmic + 20 tRNA(Met), cytoplasmic + 15 tRNA(Cys), cytoplasmic + 6 tRNA(His), cytoplasmic + 25 tRNA(Tyr), cytoplasmic + 32 tRNA(Ala), cytoplasmic + 24 tRNA(Asn), cytoplasmic + 11 tRNA(Gln), cytoplasmic + 42 tRNA(Gly), cytoplasmic + 25 tRNA(Lys), cytoplasmic + 31 tRNA(Phe), cytoplasmic + 16 tRNA(Pro), cytoplasmic + 43 tRNA(Ser), cytoplasmic + 22 tRNA(Thr), cytoplasmic + 15 tRNA(Asp), cytoplasmic + KLMA 10475 peptide + 16 s_1583 + 26 s_1591 in the cytoplasm. r_KLMA_10475_peptide_translation, no gene assigned.
- 833 ATP + 1666 H2O + 833 GTP + 30 Val-tRNA(Val) + 22 Ile-tRNA(Ile) + 43 Leu-tRNA(Leu) + 3 Trp-tRNA(Trp) + 12 Met-tRNA(Met) + 3 Cys-tRNA(Cys) + 8 His-tRNA(His) + 18 Tyr-tRNA(Tyr) + 17 Ala-tRNA(Ala) + 19 Asn-tRNA(Asn) + 20 Gln-tRNA(Gln) + 23 Gly-tRNA(Gly) + 20 Lys-tRNA(Lys) + 23 Phe-tRNA(Phe) + 18 Pro-tRNA(Pro) + 42 Ser-tRNA(Ser) + 21 Thr-tRNA(Thr) + 35 Asp-tRNA(Asp) + 18 s_0428 + 21 s_0748 -> 1666 H+ + 833 ADP + 1666 phosphate + 833 GDP + 30 tRNA(Val), cytoplasmic + 22 tRNA(Ile), cytoplasmic + 43 tRNA(Leu), cytoplasmic + 3 tRNA(Trp), cytoplasmic + 12 tRNA(Met), cytoplasmic + 3 tRNA(Cys), cytoplasmic + 8 tRNA(His), cytoplasmic + 18 tRNA(Tyr), cytoplasmic + 17 tRNA(Ala), cytoplasmic + 19 tRNA(Asn), cytoplasmic + 20 tRNA(Gln), cytoplasmic + 23 tRNA(Gly), cytoplasmic + 20 tRNA(Lys), cytoplasmic + 23 tRNA(Phe), cytoplasmic + 18 tRNA(Pro), cytoplasmic + 42 tRNA(Ser), cytoplasmic + 21 tRNA(Thr), cytoplasmic + 35 tRNA(Asp), cytoplasmic + KLMA 10481 peptide + 18 s_1583 + 21 s_1591 in the cytoplasm. r_KLMA_10481_peptide_translation, no gene assigned.
- 1509 ATP + 3018 H2O + 1509 GTP + 50 Val-tRNA(Val) + 37 Ile-tRNA(Ile) + 71 Leu-tRNA(Leu) + 13 Trp-tRNA(Trp) + 10 Met-tRNA(Met) + 10 Cys-tRNA(Cys) + 17 His-tRNA(His) + 37 Tyr-tRNA(Tyr) + 54 Ala-tRNA(Ala) + 44 Asn-tRNA(Asn) + 28 Gln-tRNA(Gln) + 41 Gly-tRNA(Gly) + 53 Lys-tRNA(Lys) + 29 Phe-tRNA(Phe) + 31 Pro-tRNA(Pro) + 60 Ser-tRNA(Ser) + 39 Thr-tRNA(Thr) + 44 Asp-tRNA(Asp) + 30 s_0428 + 56 s_0748 -> 3018 H+ + 1509 ADP + 3018 phosphate + 1509 GDP + 50 tRNA(Val), cytoplasmic + 37 tRNA(Ile), cytoplasmic + 71 tRNA(Leu), cytoplasmic + 13 tRNA(Trp), cytoplasmic + 10 tRNA(Met), cytoplasmic + 10 tRNA(Cys), cytoplasmic + 17 tRNA(His), cytoplasmic + 37 tRNA(Tyr), cytoplasmic + 54 tRNA(Ala), cytoplasmic + 44 tRNA(Asn), cytoplasmic + 28 tRNA(Gln), cytoplasmic + 41 tRNA(Gly), cytoplasmic + 53 tRNA(Lys), cytoplasmic + 29 tRNA(Phe), cytoplasmic + 31 tRNA(Pro), cytoplasmic + 60 tRNA(Ser), cytoplasmic + 39 tRNA(Thr), cytoplasmic + 44 tRNA(Asp), cytoplasmic + KLMA 10483 peptide + 30 s_1583 + 56 s_1591 in the cytoplasm. r_KLMA_10483_peptide_translation, no gene assigned.
- 493 ATP + 986 H2O + 493 GTP + 18 Val-tRNA(Val) + 15 Ile-tRNA(Ile) + 24 Leu-tRNA(Leu) + Trp-tRNA(Trp) + 9 Met-tRNA(Met) + 3 Cys-tRNA(Cys) + 7 His-tRNA(His) + 6 Tyr-tRNA(Tyr) + 16 Ala-tRNA(Ala) + 7 Asn-tRNA(Asn) + 9 Gln-tRNA(Gln) + 13 Gly-tRNA(Gly) + 16 Lys-tRNA(Lys) + 8 Phe-tRNA(Phe) + 10 Pro-tRNA(Pro) + 17 Ser-tRNA(Ser) + 12 Thr-tRNA(Thr) + 13 Asp-tRNA(Asp) + 19 s_0428 + 23 s_0748 -> 986 H+ + 493 ADP + 986 phosphate + 493 GDP + 18 tRNA(Val), cytoplasmic + 15 tRNA(Ile), cytoplasmic + 24 tRNA(Leu), cytoplasmic + tRNA(Trp), cytoplasmic + 9 tRNA(Met), cytoplasmic + 3 tRNA(Cys), cytoplasmic + 7 tRNA(His), cytoplasmic + 6 tRNA(Tyr), cytoplasmic + 16 tRNA(Ala), cytoplasmic + 7 tRNA(Asn), cytoplasmic + 9 tRNA(Gln), cytoplasmic + 13 tRNA(Gly), cytoplasmic + 16 tRNA(Lys), cytoplasmic + 8 tRNA(Phe), cytoplasmic + 10 tRNA(Pro), cytoplasmic + 17 tRNA(Ser), cytoplasmic + 12 tRNA(Thr), cytoplasmic + 13 tRNA(Asp), cytoplasmic + KLMA 10488 peptide + 19 s_1583 + 23 s_1591 in the cytoplasm. r_KLMA_10488_peptide_translation, no gene assigned.
- 933 ATP + 1866 H2O + 933 GTP + 31 Val-tRNA(Val) + 35 Ile-tRNA(Ile) + 37 Leu-tRNA(Leu) + 9 Met-tRNA(Met) + 5 Cys-tRNA(Cys) + 11 His-tRNA(His) + 17 Tyr-tRNA(Tyr) + 34 Ala-tRNA(Ala) + 26 Asn-tRNA(Asn) + 13 Gln-tRNA(Gln) + 33 Gly-tRNA(Gly) + 28 Lys-tRNA(Lys) + 22 Phe-tRNA(Phe) + 23 Pro-tRNA(Pro) + 46 Ser-tRNA(Ser) + 26 Thr-tRNA(Thr) + 26 Asp-tRNA(Asp) + 17 s_0428 + 27 s_0748 -> 1866 H+ + 933 ADP + 1866 phosphate + 933 GDP + 31 tRNA(Val), cytoplasmic + 35 tRNA(Ile), cytoplasmic + 37 tRNA(Leu), cytoplasmic + 9 tRNA(Met), cytoplasmic + 5 tRNA(Cys), cytoplasmic + 11 tRNA(His), cytoplasmic + 17 tRNA(Tyr), cytoplasmic + 34 tRNA(Ala), cytoplasmic + 26 tRNA(Asn), cytoplasmic + 13 tRNA(Gln), cytoplasmic + 33 tRNA(Gly), cytoplasmic + 28 tRNA(Lys), cytoplasmic + 22 tRNA(Phe), cytoplasmic + 23 tRNA(Pro), cytoplasmic + 46 tRNA(Ser), cytoplasmic + 26 tRNA(Thr), cytoplasmic + 26 tRNA(Asp), cytoplasmic + KLMA 10493 peptide + 17 s_1583 + 27 s_1591 in the cytoplasm. r_KLMA_10493_peptide_translation, no gene assigned.
- 1109 ATP + 2218 H2O + 1109 GTP + 46 Val-tRNA(Val) + 39 Ile-tRNA(Ile) + 48 Leu-tRNA(Leu) + 5 Trp-tRNA(Trp) + 9 Met-tRNA(Met) + 9 Cys-tRNA(Cys) + 14 His-tRNA(His) + 25 Tyr-tRNA(Tyr) + 43 Ala-tRNA(Ala) + 23 Asn-tRNA(Asn) + 25 Gln-tRNA(Gln) + 26 Gly-tRNA(Gly) + 32 Lys-tRNA(Lys) + 25 Phe-tRNA(Phe) + 26 Pro-tRNA(Pro) + 44 Ser-tRNA(Ser) + 24 Thr-tRNA(Thr) + 32 Asp-tRNA(Asp) + 21 s_0428 + 38 s_0748 -> 2218 H+ + 1109 ADP + 2218 phosphate + 1109 GDP + 46 tRNA(Val), cytoplasmic + 39 tRNA(Ile), cytoplasmic + 48 tRNA(Leu), cytoplasmic + 5 tRNA(Trp), cytoplasmic + 9 tRNA(Met), cytoplasmic + 9 tRNA(Cys), cytoplasmic + 14 tRNA(His), cytoplasmic + 25 tRNA(Tyr), cytoplasmic + 43 tRNA(Ala), cytoplasmic + 23 tRNA(Asn), cytoplasmic + 25 tRNA(Gln), cytoplasmic + 26 tRNA(Gly), cytoplasmic + 32 tRNA(Lys), cytoplasmic + 25 tRNA(Phe), cytoplasmic + 26 tRNA(Pro), cytoplasmic + 44 tRNA(Ser), cytoplasmic + 24 tRNA(Thr), cytoplasmic + 32 tRNA(Asp), cytoplasmic + KLMA 10498 peptide + 21 s_1583 + 38 s_1591 in the cytoplasm. r_KLMA_10498_peptide_translation, no gene assigned.